model_Saccha_Acetone_iML1515 (anicetdji/metabolic-modelling): genome-scale metabolic model of Escherichia coli str. K-12 substr. MG1655
File model_Saccha_Acetone_iML1515.xml in the GitHub repository anicetdji/metabolic-modelling.

The model has 2738 reactions, 1886 metabolites and 1528 genes. Metabolites by compartment: cytosol 1080, periplasm 465, extracellular space 341.
The model file names no subsystems; reactions are grouped by the subsystem or pathway that their identifiers have in BiGG, VMH, KEGG or MetaCyc, so a group may be only a fragment of its pathway.

Subsystems (reactions, genes):
- Transport, Inner Membrane: 366, 299
- Exchange and demand reactions: 332, 0
- Transport, Outer Membrane Porin: 277, 10
- Glycerophospholipid metabolism: 248, 26
- Alternate Carbon Metabolism: 233, 232
- Cofactor and Prosthetic Group Biosynthesis: 221, 186
- Nucleotide Salvage Pathway: 150, 101
- Cell Envelope Biosynthesis: 138, 58
- Inorganic Ion Transport and Metabolism: 118, 86
- Lipopolysaccharide Biosynthesis / Recycling: 72, 59
- Transport, Outer Membrane: 57, 27
- Oxidative Phosphorylation: 52, 103
- Membrane Lipid Metabolism: 43, 17
- Arginine and proline metabolism: 39, 41
- Murein Recycling: 38, 40
- Reactions with no subsystem: 31, 25
- Purine and Pyrimidine Biosynthesis: 29, 25
- Tyrosine, Tryptophan, and Phenylalanine Metabolism: 24, 24
- Glycolysis / Gluconeogenesis: 23, 36
- Threonine and Lysine Metabolism: 20, 26
- Methionine Metabolism: 19, 21
- Glycine and Serine Metabolism: 18, 20
- Nitrogen metabolism: 17, 19
- Valine, leucine, and isoleucine metabolism: 16, 16
- Murein Biosynthesis: 15, 19
- Citric Acid Cycle: 14, 24
- Cysteine Metabolism: 14, 27
- Pentose phosphate pathway: 12, 14
- Pyruvate metabolism: 10, 37
- Histidine metabolism: 10, 9
- Methylglyoxal Metabolism: 9, 10
- Alanine and Aspartate Metabolism: 9, 13
- Folate Metabolism: 9, 10
- Anaplerotic Reactions: 8, 10
- Metabolite Repair: 8, 2
- Intracellular demand: 6, 0
- Glutamate metabolism: 6, 9
- Glyoxylate Metabolism: 5, 4
- Biomass and maintenance functions: 4, 2
- Alternate Carbon: 2, 1
- ROS Detoxification: 2, 4
- Transport: 2, 2
- Benzoate degradation: 1, 1
- Riboflavin metabolism: 1, 3
- Glycine, serine and threonine metabolism: 1, 1
- Alternate Carbon and Nitrogen source, Amines and Polyamines Metabolism: 1, 1
- Other Amino Acid Metabolism: 1, 1
- Sulfite metabolism: 1, 3
- Iron uptake and metabolism: 1, 3
- Glutathione metabolism: 1, 1
- Butanoate metabolism: 1, 2
- Selenoamino acid metabolism: 1, 1
- Cofactor and Prosthetic Group Metabolism: 1, 4
- Nucleotides and nucleic acids: 1, 0

Biomass reaction E. coli biomass objective function (iML1515) - WT - with 75.37 GAM estimate: 0.000223 10-Formyltetrahydrofolate [cytosol] + 0.000223 2-Demethylmenaquinol 8 [cytosol] + 2.5e-05 [2Fe-2S] iron-sulfur cluster [cytosol] + 0.000248 [4Fe-4S] iron-sulfur cluster [cytosol] + 0.000223 5-Methyltetrahydrofolate [cytosol] + 0.000279 Acetyl-CoA [cytosol] + 0.000223 Adenosylcobalamin [cytosol] + 0.499149 L-Alanine [cytosol] + 0.000223 S-Adenosyl-L-methionine [cytosol] + 0.28742 L-Arginine [cytosol] + 0.234232 L-Asparagine [cytosol] + 0.234232 L-Aspartate [cytosol] + 75.5522 ATP [cytosol] + 2e-06 Biotin [cytosol] + 0.004952 Calcium [cytosol] + 0.000223 Chorismate [cytosol] + 0.004952 Chloride [cytosol] + 0.002944 Cardiolipin (tetrahexadecanoyl, n-C16:0) [periplasm] + 0.00229 Cardiolipin (tetrahexadec-9-enoyl, n-C16:1) [periplasm] + 0.00118 Cardiolipin (tetraoctadec-11-enoyl, n-C18:1) [periplasm] + 0.000168 Coenzyme A [cytosol] + 2.4e-05 Co2+ [cytosol] + 0.008151 Core oligosaccharide lipid A [extracellular space] + 0.129799 CTP [cytosol] + 0.000674 Copper [cytosol] + 0.088988 L-Cysteine [cytosol] + 0.024805 DATP [cytosol] + 0.025612 DCTP [cytosol] + 0.025612 DGTP [cytosol] + 0.024805 DTTP [cytosol] + 0.000223 Enterochelin [cytosol] + 0.000223 Flavin adenine dinucleotide oxidized [cytosol] + 0.006388 Fe2+ [cytosol] + 0.007428 Fe3+ [cytosol] + 0.255712 L-Glutamine [cytosol] + 0.255712 L-Glutamate [cytosol] + 0.595297 Glycine [cytosol] + 0.154187 Glycogen [cytosol] + 0.000223 Reduced glutathione [cytosol] + 0.209121 GTP [cytosol] + 70.0288 H2O [cytosol] + 0.000223 Heme O [cytosol] + 0.092056 L-Histidine [cytosol] + 0.282306 L-Isoleucine [cytosol] + 0.18569 Potassium [cytosol] + 0.437778 L-Leucine [cytosol] + 3e-06 Lipoate (protein bound) [cytosol] + 0.333448 L-Lysine [cytosol] + 3.1e-05 Malonyl CoA [cytosol] + 0.149336 L-Methionine [cytosol] + 0.008253 Magnesium [cytosol] + 0.000223 5,10-Methylenetetrahydrofolate [cytosol] + 0.000658 Manganese [cytosol] + 7e-06 Molybdate [cytosol] + 7e-06 Molybdopterin cytosine dinucleotide [cytosol] + 7e-06 Molybdopterin guanine dinucleotide [cytosol] + 0.000223 Menaquinol 8 [cytosol] + 0.001345 Two linked disacharide tripeptide murein units (uncrosslinked, middle of chain) [periplasm] + 0.000605 Two disacharide linked murein units, tripeptide crosslinked tetrapeptide (A2pm->D-ala) (middle of chain) [periplasm] + 0.005381 Two linked disacharide tetrapeptide murein units (uncrosslinked, middle of chain) [periplasm] + 0.005448 Two disacharide linked murein units, tetrapeptide corsslinked tetrapeptide (A2pm->D-ala) (middle of chain) [periplasm] + 0.000673 Three disacharide linked murein units (tetrapeptide crosslinked tetrapeptide (A2pm->D-ala) & tetrapeptide corsslinked tetrapeptide (A2pm->D-ala)) (middle of chain) [periplasm] + 0.001787 Nicotinamide adenine dinucleotide [cytosol] + 4.5e-05 Nicotinamide adenine dinucleotide - reduced [cytosol] + 0.000112 Nicotinamide adenine dinucleotide phosphate [cytosol] + 0.000335 Nicotinamide adenine dinucleotide phosphate - reduced [cytosol] + 0.012379 Ammonium [cytosol] + 0.000307 Nickel [cytosol] + 0.044164 Phosphatidylethanolamine (dihexadecanoyl, n-C16:0) [periplasm] + 0.03435 Phosphatidylethanolamine (dihexadec-9enoyl, n-C16:1) [periplasm] + 0.017704 Phosphatidylethanolamine (dioctadec-11-enoyl, n-C18:1) [periplasm] + 0.010599 Phosphatidylglycerol (dihexadecanoyl, n-C16:0) [periplasm] + 0.008244 Phosphatidylglycerol (dihexadec-9-enoyl, n-C16:1) [periplasm] + 0.004249 Phosphatidylglycerol (dioctadec-11-enoyl, n-C18:1) [periplasm] + 0.180021 L-Phenylalanine [cytosol] + 0.000223 Protoheme [cytosol] + 0.214798 L-Proline [cytosol] + 0.03327 Putrescine [cytosol] + 0.000223 Pyridoxal 5'-phosphate [cytosol] + 0.000223 Ubiquinol-8 [cytosol] + 0.000223 Riboflavin [cytosol] + 0.209684 L-Serine [cytosol] + 0.000223 Siroheme [cytosol] + 0.004126 Sulfate [cytosol] + 0.006744 Spermidine [cytosol] + 9.8e-05 Succinyl-CoA [cytosol] + 0.000223 5,6,7,8-Tetrahydrofolate [cytosol] + 0.000223 Thiamine diphosphate [cytosol] + 0.246506 L-Threonine [cytosol] + 0.055234 L-Tryptophan [cytosol] + 0.133993 L-Tyrosine [cytosol] + 5.5e-05 Undecaprenyl diphosphate [cytosol] + 0.140101 UTP [cytosol] + 0.411184 L-Valine [cytosol] + 0.000324 Zinc [cytosol] => 75.3772 ADP [cytosol] + 75.3772 H+ [cytosol] + 75.3732 Phosphate [cytosol] + 0.749831 Diphosphate [cytosol]

Biomass reaction E. coli biomass objective function (iML1515) - core - with 75.37 GAM estimate: 0.000223 10-Formyltetrahydrofolate [cytosol] + 2.6e-05 [2Fe-2S] iron-sulfur cluster [cytosol] + 0.000223 2-Octaprenyl-6-hydroxyphenol [cytosol] + 0.00026 [4Fe-4S] iron-sulfur cluster [cytosol] + 0.513689 L-Alanine [cytosol] + 0.000223 S-Adenosyl-L-methionine [cytosol] + 0.295792 L-Arginine [cytosol] + 0.241055 L-Asparagine [cytosol] + 0.241055 L-Aspartate [cytosol] + 75.5522 ATP [cytosol] + 2e-06 Biotin [cytosol] + 0.005205 Calcium [cytosol] + 0.005205 Chloride [cytosol] + 0.000576 Coenzyme A [cytosol] + 2.5e-05 Co2+ [cytosol] + 0.133508 CTP [cytosol] + 0.000709 Copper [cytosol] + 0.09158 L-Cysteine [cytosol] + 0.026166 DATP [cytosol] + 0.027017 DCTP [cytosol] + 0.027017 DGTP [cytosol] + 0.026166 DTTP [cytosol] + 0.000223 Flavin adenine dinucleotide oxidized [cytosol] + 0.006715 Fe2+ [cytosol] + 0.007808 Fe3+ [cytosol] + 0.26316 L-Glutamine [cytosol] + 0.26316 L-Glutamate [cytosol] + 0.612638 Glycine [cytosol] + 0.215096 GTP [cytosol] + 70.0288 H2O [cytosol] + 0.094738 L-Histidine [cytosol] + 0.290529 L-Isoleucine [cytosol] + 0.195193 Potassium [cytosol] + 0.019456 KDO(2)-lipid IV(A) [extracellular space] + 0.450531 L-Leucine [cytosol] + 0.343161 L-Lysine [cytosol] + 0.153686 L-Methionine [cytosol] + 0.008675 Magnesium [cytosol] + 0.000223 5,10-Methylenetetrahydrofolate [cytosol] + 0.000691 Manganese [cytosol] + 7e-06 Molybdate [cytosol] + 0.013894 Two disacharide linked murein units, pentapeptide crosslinked tetrapeptide (A2pm->D-ala) (middle of chain) [periplasm] + 0.001831 Nicotinamide adenine dinucleotide [cytosol] + 0.000447 Nicotinamide adenine dinucleotide phosphate [cytosol] + 0.013013 Ammonium [cytosol] + 0.000323 Nickel [cytosol] + 0.063814 Phosphatidylethanolamine (dihexadecanoyl, n-C16:0) [periplasm] + 0.075214 Phosphatidylethanolamine (dihexadec-9enoyl, n-C16:1) [periplasm] + 0.185265 L-Phenylalanine [cytosol] + 0.000223 Protoheme [cytosol] + 0.221055 L-Proline [cytosol] + 0.000223 Pyridoxal 5'-phosphate [cytosol] + 0.000223 Riboflavin [cytosol] + 0.215792 L-Serine [cytosol] + 0.000223 Siroheme [cytosol] + 0.004338 Sulfate [cytosol] + 9.8e-05 Succinyl-CoA [cytosol] + 0.000223 5,6,7,8-Tetrahydrofolate [cytosol] + 0.000223 Thiamine diphosphate [cytosol] + 0.253687 L-Threonine [cytosol] + 0.056843 L-Tryptophan [cytosol] + 0.137896 L-Tyrosine [cytosol] + 5.5e-05 Undecaprenyl diphosphate [cytosol] + 0.144104 UTP [cytosol] + 0.423162 L-Valine [cytosol] + 0.000341 Zinc [cytosol] => 75.3772 ADP [cytosol] + 75.3772 H+ [cytosol] + 75.3732 Phosphate [cytosol] + 0.773903 Diphosphate [cytosol]